One subsystem of AGORA2 Acinetobacter baumannii OIFC032, a genome-scale metabolic model of Acinetobacter baumannii OIFC032, version 2.01: 10 reactions and 12 genes.

1. glutamate racemase, EC 5.1.1.3
   D-Glutamate ⇌ L-glutamate  (cytosol)
   Genes: 903890.3.489.peg or 903890.3.753.peg
   MetaNetX MNXR31606

2. L-Alanine Transaminase, EC 2.6.1.2
   2-Oxoglutarate + L-alanine ⇌ L-glutamate + Pyruvate  (cytosol)
   Genes: 903890.3.2868.peg
   Rhea 19456; KEGG R00258; MetaNetX MNXR95698

3. Glutamine Synthetase, EC 6.3.1.2
   ATP + L-glutamate + Ammonium → ADP + L-glutamine + H+ + phosphate  (cytosol)
   Genes: 903890.3.1308_18.peg
   Rhea 16172; KEGG R00253; MetaNetX MNXR100024

4. glutaminase, EC 1.4.1.13, 1.4.7.1, 3.5.1.2, 3.5.1.38, 4.3.3.6, 6.3.4.2, 6.3.5.2, 6.3.5.4, 6.3.5.5
   L-glutamine + H2O → L-glutamate + Ammonium  (cytosol)
   Genes: 903890.3.2242.peg
   Rhea 15892; KEGG R00256; MetaNetX MNXR100030

5. glutamate dehydrogenase (NADP), EC 1.4.1.4
   L-glutamate + H2O + NADP+ ⇌ 2-Oxoglutarate + H+ + NADPH + Ammonium  (cytosol)
   Genes: 903890.3.2314_8.peg
   MetaNetX MNXR82980

6. 4-aminobutyrate transaminase, EC 2.6.1.19
   4-Aminobutanoate + 2-Oxoglutarate → L-glutamate + Succinic semialdehyde  (cytosol)
   Genes: ACIN5032_RS20570

7. L-Glutamate:NADP+ oxidoreductase (transaminating), EC 1.4.1.13
   2 L-glutamate + NADP+ ⇌ 2-Oxoglutarate + L-glutamine + H+ + NADPH  (cytosol)
   Genes: ACIN5032_RS20100 and ACIN5032_RS20105
   MetaNetX MNXR31609

8. glutamate synthase (NADH2), EC 1.4.1.13
   2-Oxoglutarate + L-glutamine + H+ + NADH → 2 L-glutamate + NAD+  (cytosol)
   Genes: 903890.3.275_2.peg or 903890.3.276_1.peg
   MetaNetX MNXR31608

9. 1-pyrroline-5-carboxylate dehydrogenase, EC 1.5.1.12
   1-Pyrroline-5-carboxylate + 2 H2O + NAD+ → L-glutamate + H+ + NADH  (cytosol)
   Genes: ACIN5032_RS12170
   MetaNetX MNXR69619

10. 1-pyrroline-5-carboxylate dehydrogenase, EC 1.5.1.12
   L-Glutamate 5-semialdehyde + H2O + NAD+ → L-glutamate + 2 H+ + NADH  (cytosol)
   Genes: ACIN5032_RS12170
   MetaNetX MNXR32297

Subsystem: Glutamate metabolism